*Fatty Acid Biosynthesis in an organism or community that the file does not name
Subsystem of iIS312_Trypomastigote (SBRG/bigg_models_data), a genome-scale metabolic model of an organism or community that the file does not name. It holds 24 reactions and 10 genes.

reaction | equation | compartment | EC | gene rule | PMID
ACMAT1m: Acyl-[acyl-carrier-protein]:malonyl-[acyl-carrier-protein] C-acyltransferase (decarboxylating) | Acetyl ACP + H+ + Malonyl acyl carrier protein -> acyl carrier protein + Acetoacetyl ACP + CO2 | mitochondria | - | TCDM_07176 | - Closed in the default model.
HBUR1m: (3R)-3-Hydroxybutanoyl-[acyl-carrier protein]:NADP+ oxidoreductase | Acetoacetyl ACP + H+ + Nicotinamide adenine dinucleotide phosphate - reduced -> 3R 3 Hydroxybutanoyl acyl carrier protein + Nicotinamide adenine dinucleotide phosphate | mitochondria | - | TCDM_08980 | -
HBUHL1m: (3R)-3-Hydroxybutanoyl-[acyl-carrier-protein] hydro-lyase | 3R 3 Hydroxybutanoyl acyl carrier protein -> But 2 enoyl acyl carrier protein + H2O | mitochondria | - | TCDM_06812 | - Closed in the default model.
MCMAT2m: Butyryl-[acyl-carrier protein]:malonyl-[acyl-carrier-protein]C-acyltransferase (decarboxylating) | Butyryl acyl carrier protein + H+ + Malonyl acyl carrier protein -> 3 Oxohexanoyl acyl carrier protein + acyl carrier protein + CO2 | mitochondria | - | TCDM_07176 | - Closed in the default model.
HHYR2m: (3R)-3-Hydroxyhexanoyl-[acyl-carrier-protein]:NADP+ oxidoreductase | 3 Oxohexanoyl acyl carrier protein + H+ + Nicotinamide adenine dinucleotide phosphate - reduced -> R 3 Hydroxyhexanoyl acp + Nicotinamide adenine dinucleotide phosphate | mitochondria | - | TCDM_08980 | -
HHYHL2m: (3R)-3-Hydroxybutanoyl-[acyl-carrier-protein] hydro-lyase | R 3 Hydroxyhexanoyl acp -> trans Hex 2 enoyl acp + H2O | mitochondria | - | TCDM_06813 | -
MCMAT3m: Hexanoyl-[acyl-carrier protein]:malonyl-[acyl-carrier-protein] C-acyltransferase | H+ + Hexanoyl acyl carrier protein + Malonyl acyl carrier protein -> 3 Oxooctanoyl acyl carrier protein + acyl carrier protein + CO2 | mitochondria | - | TCDM_07176 | - Closed in the default model.
HOCR3m: (3R)-3-Hydroxyoctanoyl-[acyl-carrier-protein]:NADP+ oxidoreductase | 3 Oxooctanoyl acyl carrier protein + H+ + Nicotinamide adenine dinucleotide phosphate - reduced -> R 3 Hydroxyoctanoyl acyl carrier protein + Nicotinamide adenine dinucleotide phosphate | mitochondria | - | TCDM_08980 | -
HOCHL3m: ((3R)-3-Hydroxybutanoyl-[acyl-carrier-protein] hydro-lyase | R 3 Hydroxyoctanoyl acyl carrier protein -> trans Oct 2 enoyl acp + H2O | mitochondria | - | TCDM_06814 | -
MCMAT4m: Octanoyl-[acyl-carrier protein]:malonyl-[acyl-carrier-protein]   C-acyltransferase (decarboxylating) | H+ + Malonyl acyl carrier protein + Octanoyl acyl carrier protein -> 3 Oxodecanoyl acyl carrier protein + acyl carrier protein + CO2 | mitochondria | - | TCDM_07176 | - Closed in the default model.
HDER4m: (3R)-3-Hydroxydecanoyl-[acyl-carrier-protein]:NADP+ oxidoreductase | 3 Oxodecanoyl acyl carrier protein + H+ + Nicotinamide adenine dinucleotide phosphate - reduced -> 3R 3 Hydroxydecanoyl acyl carrier protein + Nicotinamide adenine dinucleotide phosphate | mitochondria | - | TCDM_08980 | -
HDEHL4m: (3R)-3-Hydroxybutanoyl-[acyl-carrier-protein] hydro-lyase | 3R 3 Hydroxydecanoyl acyl carrier protein -> trans Dec 2 enoyl acyl carrier protein + H2O | mitochondria | - | TCDM_06815 | - Closed in the default model.
MCMAT5m: Decanoyl-[acyl-carrier protein]:malonyl-[acyl-carrier-protein] C-acyltransferase | Decanoyl acyl carrier protein + H+ + Malonyl acyl carrier protein -> 3 Oxododecanoyl acyl carrier protein + acyl carrier protein + CO2 | mitochondria | - | TCDM_07176 | - Closed in the default model.
HDDR5m: 3R)-3-Hydroxydodecanoyl-[acyl-carrier-protein]:NADP+ oxidoreductase | 3 Oxododecanoyl acyl carrier protein + H+ + Nicotinamide adenine dinucleotide phosphate - reduced -> R 3 Hydroxydodecanoyl acyl carrier protein + Nicotinamide adenine dinucleotide phosphate | mitochondria | - | TCDM_08980 | -
HDDHL5m: (3R)-3-Hydroxybutanoyl-[acyl-carrier-protein] hydro-lyase | R 3 Hydroxydodecanoyl acyl carrier protein -> trans Dodec 2 enoyl acyl carrier protein + H2O | mitochondria | - | TCDM_06816 | -
MCMAT6m: Dodecanoyl-[acyl-carrier-protein]:malonyl-[acyl-carrier-protein]  C-acyltransferase | Dodecanoyl ACP n C120ACP + H+ + Malonyl acyl carrier protein -> 3 Oxotetradecanoyl acyl carrier protein + acyl carrier protein + CO2 | mitochondria | - | TCDM_07176 | - Closed in the default model.
HTDR6m: 3R)-3-Hydroxytetradecanoyl-[acyl-carrier-protein]:NADP+ oxidoreductase | 3 Oxotetradecanoyl acyl carrier protein + H+ + Nicotinamide adenine dinucleotide phosphate - reduced -> 3R 3 Hydroxytetradecanoyl acyl carrier protein + Nicotinamide adenine dinucleotide phosphate | mitochondria | - | TCDM_08980 | -
HTDHL6m: (3R)-3-Hydroxypalmitoyl-[acyl-carrier-protein] hydro-lyase | 3R 3 Hydroxytetradecanoyl acyl carrier protein -> H2O + Tetradecenoyl ACP n C141ACP | mitochondria | - | TCDM_06817 | -
MCMAT7m: Tetradecanoyl-[acyl-carrier-protein]:malonyl-[acyl-carrier-protein]  C-acyltransferase | H+ + Malonyl acyl carrier protein + Myristoyl ACP n C140ACP -> 3 Oxohexadecanoyl acp + acyl carrier protein + CO2 | mitochondria | - | TCDM_07176 | - Closed in the default model.
HHDR7m: (3R)-3-Hydroxypalmitoyl-[acyl-carrier-protein]:NADP+ oxidoreductase | 3 Oxohexadecanoyl acp + H+ + Nicotinamide adenine dinucleotide phosphate - reduced -> 3R 3 Hydroxypalmitoyl acyl carrier protein + Nicotinamide adenine dinucleotide phosphate | mitochondria | - | TCDM_08980 | -
HHDHL7m: (3R)-3-Hydroxypalmitoyl-[acyl-carrier-protein] hydro-lyase | 3R 3 Hydroxypalmitoyl acyl carrier protein -> H2O + Hexadecenoyl ACP n C161ACP | mitochondria | - | TCDM_06818 | -
MCMAT8m: Hexadecanoyl-[acyl-carrier-protein]:malonyl-[acyl-carrier-protein]  C-acyltransferase | H+ + Malonyl acyl carrier protein + Palmitoyl ACP n C160ACP -> 3 Oxooctadecanoyl acp + acyl carrier protein + CO2 | mitochondria | - | TCDM_07176 | - Closed in the default model.
HODR8m: (3R)-3-Hydroxyoctadecanoyl-[acyl-carrier-protein]:NADP+ oxidoreductase | 3 Oxooctadecanoyl acp + H+ + Nicotinamide adenine dinucleotide phosphate - reduced -> 3R 3 Hydroxyoctadecanoyl acyl carrier protein + Nicotinamide adenine dinucleotide phosphate | mitochondria | - | TCDM_08980 | -
HODHL8m: (3R)-3-Hydroxyoctadecanoyl-[acyl-carrier-protein] hydro-lyase | 3R 3 Hydroxyoctadecanoyl acyl carrier protein -> trans Octadec 2 enoyl acyl carrier protein + H2O | mitochondria | - | TCDM_06819 | -

Genes: TCDM_06812, TCDM_06813, TCDM_06814, TCDM_06815, TCDM_06816, TCDM_06817, TCDM_06818, TCDM_06819, TCDM_07176, TCDM_08980